Energy Production and Conversion in an organism or community that the file does not name
Subsystem of SRR9206234.asm1 (Gibbons-Lab/2021_microbiome_course_data), a genome-scale metabolic model of an organism or community that the file does not name. It holds 7 reactions and 6 genes.
The model file names no subsystems; reactions are grouped by the subsystem or pathway that their identifiers have in BiGG, VMH, KEGG or MetaCyc, so a group may be only a fragment of its pathway.

1. Acetolactate synthase, EC 2.2.1.6
   H+ + Pyruvate + Thiamine diphosphate -> CO2 + Hydroxy ethyl Thiamin diphosphate  (cytosol)
   Genes: k141_29_83

2. FADH2 dehydrogenase (menaquinone 7 as acceptor)
   FADH2 + Menaquinone 7 -> FAD + Menaquinol 7  (cytosol)
   Genes: k141_29_60

3. Isocitrate:NADP+ oxidoreductase (decarboxylating)
   Isocitrate + NADP+ <-> H+ + NADPH + Oxalosuccinate  (cytosol)
   Genes: k141_89_302

4. Oxalosuccinate carboxy-lyase (2-oxoglutarate-forming)
   H+ + Oxalosuccinate -> 2-Oxoglutarate + CO2  (cytosol)
   Genes: k141_89_302

5. Phosphofructokinase (s7p)
   ATP + Sedoheptulose 7-phosphate -> ADP + Sedoheptulose 1,7-bisphosphate + H+  (cytosol)
   Genes: k141_89_297

6. Pyruvate:menaquinone oxidoreductase
   H2O + Menaquinone 7 + Pyruvate -> Acetate + CO2 + Menaquinol 7  (cytosol)
   Genes: k141_91_42

7. Succinate dehydrogenase dehydrogenase (menaquinone 8 as acceptor)
   FAD + 2 H+ + Menaquinone 7 + Succinate -> FADH2 + Fumarate + Menaquinol 7  (cytosol)
   Genes: k141_26_17